One subsystem of Rhodobacter_sphaeroides_metabolic_model_iRsp1095 (DanniD3/REI601M_lokaverkefni), a genome-scale metabolic model of Cereibacter sphaeroides: 8 reactions and 5 genes.

reaction | equation | compartment | EC | gene rule | PMID
2-oxoglutarate dehydrogenase E1 component | 2-Oxoadipate + EnzymeN6-(lipoyl)lysine + 2 H => [Dihydrolipoyllysine-residuesuccinyltransferase] + CO2 | cytosol | - | RSP_0965 | -
dihydrolipoamide acetyltransferase | Glutaryl-CoA + EnzymeN6-(dihydrolipoyl)lysine + H <=> CoA + [Dihydrolipoyllysine-residuesuccinyltransferase] | cytosol | - | RSP_0964 | -
2-oxoglutarate dehydrogenase E1 component | 2-Oxoadipate + CoA + NAD => Glutaryl-CoA + CO2 + NADH | cytosol | - | RSP_0965 | -
2-oxoglutarate dehydrogenase E1 component | 2-Oxoglutarate + Thiamindiphosphate => 3-Carboxy-1-hydroxypropyl-ThPP + CO2 | cytosol | - | RSP_0965 | -
2-oxoglutarate dehydrogenase E1 component | 3-Carboxy-1-hydroxypropyl-ThPP + EnzymeN6-(lipoyl)lysine + 2 H => [Dihydrolipoyllysine-residuesuccinyltransferase] + Thiamindiphosphate | cytosol | - | RSP_0965 | -
dihydrolipoamide acetyltransferase | Succinyl-CoA + EnzymeN6-(dihydrolipoyl)lysine + H <=> CoA + [Dihydrolipoyllysine-residuesuccinyltransferase] | cytosol | - | RSP_0964 | -
succinyl-CoA synthetase (ADP-forming) | ATP + Succinate + CoA <=> ADP + Orthophosphate + Succinyl-CoA | cytosol | - | RSP_0966 and RSP_0967 | -
3-ketoacid CoA transferase | Succinyl-CoA + Acetoacetate <=> Succinate + Acetoacetyl-CoA | cytosol | - | RSP_1914 | -

Genes: RSP_0965, RSP_0964, RSP_0966, RSP_0967, RSP_1914

Subsystem: Succinate metabolism